A KEGG organism pathway
Organism: Salinispora tropica (Prokaryotes > Bacteria > Actinomycetota > Salinispora) (part 2 of 2)
Genes are placed on KEGG's reference pathway by orthology. The organism may not use every step.

Reaction sequence 15:
5) 3-Hydroxyanthranilate => 2-Amino-3-carboxymuconate semialdehyde. 3-Hydroxyanthranilate + Oxygen <=> 2-Amino-3-carboxymuconate semialdehyde (R02665, EC 1.13.11.6). Catalysed by 3-hydroxyanthranilate 3,4-dioxygenase: Strop_3522.
6) 2-Amino-3-carboxymuconate semialdehyde => Quinolinate. Quinolinate + H2O <=> 2-Amino-3-carboxymuconate semialdehyde (R04293). Non-enzymatic.
7) Quinolinate => Nicotinate D-ribonucleotide. Reaction R03348 (Strop_4279), as in step 3 of reaction sequence 6.
8) Nicotinate D-ribonucleotide => Deamino-NAD+. Reaction R03005 (Strop_3474), as in step 4 of reaction sequence 6.
9) Deamino-NAD+ => NAD+. Reaction R00257 (Strop_3340), as in step 5 of reaction sequence 6.

Reaction sequence 16:
1) L-Glutamine => Carbamoyl phosphate. 2 ATP + L-Glutamine + HCO3- + H2O <=> 2 ADP + Orthophosphate + L-Glutamate + Carbamoyl phosphate (R00575, EC 6.3.5.5). Catalysed by carbamoyl-phosphate synthase large subunit: Strop_1856; carbamoyl-phosphate synthase small subunit: Strop_1855.
2) Carbamoyl phosphate => N-Carbamoyl-L-aspartate. Carbamoyl phosphate + L-Aspartate <=> Orthophosphate + N-Carbamoyl-L-aspartate (R01397, EC 2.1.3.2). Catalysed by aspartate carbamoyltransferase catalytic subunit: Strop_1853.
3) N-Carbamoyl-L-aspartate => (S)-Dihydroorotate. (S)-Dihydroorotate + H2O <=> N-Carbamoyl-L-aspartate (R01993, EC 3.5.2.3). Catalysed by dihydroorotase: Strop_1854.
4) (S)-Dihydroorotate => Orotate. (S)-Dihydroorotate + Quinone <=> Orotate + Hydroquinone (R01868, EC 1.3.5.2). Catalysed by dihydroorotate dehydrogenase: Strop_1857.
5) Orotate + 5-Phospho-alpha-D-ribose 1-diphosphate => Orotidine 5'-phosphate. Orotidine 5'-phosphate + Diphosphate <=> Orotate + 5-Phospho-alpha-D-ribose 1-diphosphate (R01870, EC 2.4.2.10). Catalysed by orotate phosphoribosyltransferase: Strop_0125.
6) Orotidine 5'-phosphate => UMP. Orotidine 5'-phosphate <=> UMP + CO2 (R00965, EC 4.1.1.23). Catalysed by orotidine-5'-phosphate decarboxylase: Strop_1859.

Reaction sequence 17 (genes listed for only part of it):
1) Malonyl-[acyl-carrier protein] => Malonyl-[acp] methyl ester. Reaction R09543. No gene is listed for this step.
2) Malonyl-[acp] methyl ester => 3-Ketoglutaryl-[acp] methyl ester. Malonyl-[acp] methyl ester + Malonyl-[acyl-carrier protein] <=> 3-Ketoglutaryl-[acp] methyl ester + CO2 + Acyl-carrier protein (R10115, EC 2.3.1.179). Catalysed by 3-oxoacyl-[acyl-carrier-protein] synthase II: Strop_2491, Strop_2494, Strop_2792, Strop_2793, Strop_2794, Strop_2795, Strop_3381.
3) 3-Ketoglutaryl-[acp] methyl ester => 3-Hydroxyglutaryl-[acp] methyl ester. 3-Ketoglutaryl-[acp] methyl ester + NADPH + H+ <=> 3-Hydroxyglutaryl-[acp] methyl ester + NADP+ (R10116, EC 1.1.1.100). Catalysed by 3-oxoacyl-[acyl-carrier protein] reductase: Strop_0141, Strop_0675, Strop_0725, Strop_2373, Strop_2614, Strop_2799, Strop_2998, Strop_3070, Strop_3673.
4) 3-Hydroxyglutaryl-[acp] methyl ester => Enoylglutaryl-[acp] methyl ester. 3-Hydroxyglutaryl-[acp] methyl ester <=> Enoylglutaryl-[acp] methyl ester + H2O (R10117, EC 4.2.1.59). Catalysed by 3-hydroxyacyl-[acyl-carrier-protein] dehydratase: Strop_2797, Strop_2798.
5) Enoylglutaryl-[acp] methyl ester => Glutaryl-[acp] methyl ester. Reaction R10118. No gene is listed for this step.
6) Glutaryl-[acp] methyl ester => 3-Ketopimeloyl-[acp] methyl ester. Glutaryl-[acp] methyl ester + Malonyl-[acyl-carrier protein] <=> 3-Ketopimeloyl-[acp] methyl ester + CO2 + Acyl-carrier protein (R10119, EC 2.3.1.179). Catalysed by 3-oxoacyl-[acyl-carrier-protein] synthase II: Strop_2491, Strop_2494, Strop_2792, Strop_2793, Strop_2794, Strop_2795, Strop_3381.
7) 3-Ketopimeloyl-[acp] methyl ester => 3-Hydroxypimeloyl-[acp] methyl ester. 3-Ketopimeloyl-[acp] methyl ester + NADPH + H+ <=> 3-Hydroxypimeloyl-[acp] methyl ester + NADP+ (R10120, EC 1.1.1.100). Catalysed by 3-oxoacyl-[acyl-carrier protein] reductase: Strop_0141, Strop_0675, Strop_0725, Strop_2373, Strop_2614, Strop_2799, Strop_2998, Strop_3070, Strop_3673.
8) 3-Hydroxypimeloyl-[acp] methyl ester => Enoylpimeloyl-[acp] methyl ester. 3-Hydroxypimeloyl-[acp] methyl ester <=> Enoylpimeloyl-[acp] methyl ester + H2O (R10121, EC 4.2.1.59). Catalysed by 3-hydroxyacyl-[acyl-carrier-protein] dehydratase: Strop_2797, Strop_2798.
9) Enoylpimeloyl-[acp] methyl ester => Pimeloyl-[acyl-carrier protein] methyl ester. Reaction R10122. No gene is listed for this step.
10) Pimeloyl-[acyl-carrier protein] methyl ester => Pimeloyl-[acyl-carrier protein]. Reaction R09725. No gene is listed for this step.

Reaction sequence 18 (genes listed for only part of it):
1) Sulfur-carrier protein => Adenylyl-[sulfur-carrier protein]. Reaction R07459. No gene is listed for this step.
2) Adenylyl-[sulfur-carrier protein] => Thiocarboxy-[sulfur-carrier protein]. Reaction R07461. No gene is listed for this step.
3) New starting compound: Glycine => Iminoglycine. Glycine + Oxygen <=> Iminoglycine + Hydrogen peroxide (R07463, EC 1.4.3.19). Catalysed by glycine oxidase: Strop_3051, Strop_3888.
4) 1-Deoxy-D-xylulose 5-phosphate + Iminoglycine + Thiocarboxy-[sulfur-carrier protein] => 2-[(2R,5Z)-2-Carboxy-4-methylthiazol-5(2H)-ylidene]ethyl phosphate. 1-Deoxy-D-xylulose 5-phosphate + Iminoglycine + Thiocarboxy-[sulfur-carrier protein] <=> 2-[(2R,5Z)-2-Carboxy-4-methylthiazol-5(2H)-ylidene]ethyl phosphate + Sulfur-carrier protein + 2 H2O (R10247, EC 2.8.1.10). Catalysed by thiazole synthase: Strop_3886.
5) 2-[(2R,5Z)-2-Carboxy-4-methylthiazol-5(2H)-ylidene]ethyl phosphate => 2-(2-Carboxy-4-methylthiazol-5-yl)ethyl phosphate. Reaction R09977. No gene is listed for this step.
6) New starting compound: Aminoimidazole ribotide => 4-Amino-2-methyl-5-(phosphooxymethyl)pyrimidine. Aminoimidazole ribotide + S-Adenosyl-L-methionine <=> 4-Amino-2-methyl-5-(phosphooxymethyl)pyrimidine + 5'-Deoxyadenosine + L-Methionine + Formate + CO (R03472, EC 4.1.99.17). Catalysed by phosphomethylpyrimidine synthase: Strop_3883.
7) 4-Amino-2-methyl-5-(phosphooxymethyl)pyrimidine => 4-Amino-5-hydroxymethyl-2-methylpyrimidine diphosphate. ATP + 4-Amino-2-methyl-5-(phosphooxymethyl)pyrimidine <=> ADP + 4-Amino-5-hydroxymethyl-2-methylpyrimidine diphosphate (R04509, EC 2.7.4.7). Catalysed by hydroxymethylpyrimidine/phosphomethylpyrimidine kinase: Strop_3884.
8) 4-Amino-5-hydroxymethyl-2-methylpyrimidine diphosphate + 2-(2-Carboxy-4-methylthiazol-5-yl)ethyl phosphate => Thiamin monophosphate. 4-Amino-5-hydroxymethyl-2-methylpyrimidine diphosphate + 2-(2-Carboxy-4-methylthiazol-5-yl)ethyl phosphate <=> Thiamin monophosphate + Diphosphate + CO2 (R10712, EC 2.5.1.3). Catalysed by thiamine-phosphate pyrophosphorylase: Strop_3885, Strop_3889.
9) Thiamin monophosphate => Thiamin diphosphate. ATP + Thiamin monophosphate <=> ADP + Thiamin diphosphate (R00617, EC 2.7.4.16). Catalysed by thiamine-monophosphate kinase: Strop_1275.

Reaction sequence 19 (genes listed for only part of it):
1) Chorismate <=> 4-Hydroxybenzoate. Reaction R01302. No gene is listed for this step.
2) 4-Hydroxybenzoate + all-trans-Polyprenyl diphosphate => 4-Hydroxy-3-polyprenylbenzoate. all-trans-Polyprenyl diphosphate + 4-Hydroxybenzoate <=> 4-Hydroxy-3-polyprenylbenzoate + Diphosphate (R05000, EC 2.5.1.39). Catalysed by 4-hydroxybenzoate polyprenyltransferase: Strop_4093.
3) 4-Hydroxy-3-polyprenylbenzoate => 2-Polyprenylphenol. 2-Polyprenylphenol + CO2 <=> 4-Hydroxy-3-polyprenylbenzoate (R04985, EC 4.1.1.98). Catalysed by 4-hydroxy-3-polyprenylbenzoate decarboxylase: Strop_4094; flavin prenyltransferase: Strop_4092.
4) 2-Polyprenylphenol => 2-Polyprenyl-6-hydroxyphenol. Reaction R08768. No gene is listed for this step.
5) 2-Polyprenyl-6-hydroxyphenol => 2-Polyprenyl-6-methoxyphenol. 2-Polyprenyl-6-hydroxyphenol + S-Adenosyl-L-methionine <=> 2-Polyprenyl-6-methoxyphenol + S-Adenosyl-L-homocysteine (R08769, EC 2.1.1.222). Catalysed by 2-polyprenyl-6-hydroxyphenyl methylase / 3-demethylubiquinone-9 3-methyltransferase: Strop_4266.
6) 2-Polyprenyl-6-methoxyphenol => 2-Methoxy-6-all-trans-polyprenyl-1,4-benzoquinol. Reaction R12658. No gene is listed for this step.
7) 2-Methoxy-6-all-trans-polyprenyl-1,4-benzoquinol => 5-Methoxy-2-methyl-3-(all-trans-polyprenyl)benzene-1,4-diol. S-Adenosyl-L-methionine + 2-Methoxy-6-all-trans-polyprenyl-1,4-benzoquinol <=> S-Adenosyl-L-homocysteine + 5-Methoxy-2-methyl-3-(all-trans-polyprenyl)benzene-1,4-diol (R09737, EC 2.1.1.201). Catalysed by demethylmenaquinone methyltransferase / 2-methoxy-6-polyprenyl-1,4-benzoquinol methylase: Strop_4067.
8) 5-Methoxy-2-methyl-3-(all-trans-polyprenyl)benzene-1,4-diol => 3-Demethylubiquinol. Reaction R12067. No gene is listed for this step.
9) 3-Demethylubiquinol => Ubiquinol. S-Adenosyl-L-methionine + 3-Demethylubiquinol <=> S-Adenosyl-L-homocysteine + Ubiquinol (R12657, EC 2.1.1.64). Catalysed by 2-polyprenyl-6-hydroxyphenyl methylase / 3-demethylubiquinone-9 3-methyltransferase: Strop_4266.

Reaction sequence 20 (genes listed for only part of it):
1) L-Valine <=> 3-Methyl-2-oxobutanoic acid. L-Valine + 2-Oxoglutarate <=> 3-Methyl-2-oxobutanoic acid + L-Glutamate (R01214, EC 2.6.1.42). Catalysed by branched-chain amino acid aminotransferase: Strop_1039, Strop_1240.
2) 3-Methyl-2-oxobutanoic acid => 2-Dehydropantoate. 5,10-Methylenetetrahydrofolate + 3-Methyl-2-oxobutanoic acid + H2O <=> Tetrahydrofolate + 2-Dehydropantoate (R01226, EC 2.1.2.11). Catalysed by 3-methyl-2-oxobutanoate hydroxymethyltransferase: Strop_3341.
3) 2-Dehydropantoate => (R)-Pantoate. Reaction R02472. No gene is listed for this step.
4) New starting compound: L-Aspartate => beta-Alanine. L-Aspartate <=> beta-Alanine + CO2 (R00489, EC 4.1.1.11). Catalysed by aspartate 1-decarboxylase: Strop_4282.
5) (R)-Pantoate + beta-Alanine => Pantothenate. ATP + (R)-Pantoate + beta-Alanine <=> AMP + Diphosphate + Pantothenate (R02473, EC 6.3.2.1). Catalysed by pantoate--beta-alanine ligase: Strop_4283.

Reaction sequence 21 (genes listed for only part of it):
1) 5-Amino-6-(1-D-ribitylamino)uracil => 5-Amino-5-(4-hydroxybenzyl)-6-(D-ribitylimino)-5,6-dihydrouracil. Reaction R12161. No gene is listed for this step.
2) 5-Amino-5-(4-hydroxybenzyl)-6-(D-ribitylimino)-5,6-dihydrouracil => 7,8-Didemethyl-8-hydroxy-5-deazariboflavin. Reaction R12162. No gene is listed for this step.
3) New starting compound: (2S)-2-Phospholactate => (2S)-Lactyl-2-diphospho-5'-guanosine. (2S)-2-Phospholactate + GTP <=> (2S)-Lactyl-2-diphospho-5'-guanosine + Diphosphate (R09397, EC 2.7.7.68). Catalysed by 2-phospho-L-lactate/phosphoenolpyruvate guanylyltransferase: Strop_1264.
4) (2S)-Lactyl-2-diphospho-5'-guanosine + 7,8-Didemethyl-8-hydroxy-5-deazariboflavin => Coenzyme F420-0. 7,8-Didemethyl-8-hydroxy-5-deazariboflavin + (2S)-Lactyl-2-diphospho-5'-guanosine <=> Coenzyme F420-0 + GMP (R09398, EC 2.7.8.28). Catalysed by LPPG:FO 2-phospho-L-lactate transferase: Strop_0944.
5) Coenzyme F420-0 => Coenzyme F420-1. Coenzyme F420-0 + GTP + L-Glutamate <=> Coenzyme F420-1 + GDP + Orthophosphate (R09399, EC 6.3.2.31). Catalysed by coenzyme F420-0:L-glutamate ligase / coenzyme F420-1:gamma-L-glutamate ligase: Strop_0943, Strop_1139, Strop_1147.
6) Coenzyme F420-1 => Coenzyme F420. Coenzyme F420-1 + GTP + L-Glutamate <=> Coenzyme F420 + GDP + Orthophosphate (R09400, EC 6.3.2.34). Catalysed by coenzyme F420-0:L-glutamate ligase / coenzyme F420-1:gamma-L-glutamate ligase: Strop_0943, Strop_1139, Strop_1147.

Reaction sequence 22 (genes listed for only part of it):
1) Tetrahydrofolate => 5,10-Methylenetetrahydrofolate. 5,10-Methylenetetrahydrofolate + Glycine + H2O <=> Tetrahydrofolate + L-Serine (R00945, EC 2.1.2.1). Catalysed by glycine hydroxymethyltransferase: Strop_2093.
2) 5,10-Methylenetetrahydrofolate <=> 5,10-Methenyltetrahydrofolate. 5,10-Methylenetetrahydrofolate + NADP+ <=> 5,10-Methenyltetrahydrofolate + NADPH (R01220, EC 1.5.1.5). Catalysed by methylenetetrahydrofolate dehydrogenase (NADP+) / methenyltetrahydrofolate cyclohydrolase: Strop_2276, Strop_3795.
3) 5,10-Methenyltetrahydrofolate <=> 10-Formyltetrahydrofolate. 5,10-Methenyltetrahydrofolate + H2O <=> 10-Formyltetrahydrofolate + H+ (R01655, EC 3.5.4.9). Catalysed by methylenetetrahydrofolate dehydrogenase (NADP+) / methenyltetrahydrofolate cyclohydrolase: Strop_2276, Strop_3795.
4) 10-Formyltetrahydrofolate => Tetrahydrofolate. Reaction R00943. No gene is listed for this step.

Further reactions:
* 1,4-Dihydroxy-2-naphthoyl-CoA => 1,4-Dihydroxy-2-naphthoate. 1,4-Dihydroxy-2-naphthoyl-CoA + H2O <=> 1,4-Dihydroxy-2-naphthoate + CoA (R07262, EC 3.1.2.28). Catalysed by 1,4-dihydroxy-2-naphthoyl-CoA hydrolase: Strop_1904.
* Demethylmenaquinol => Menaquinol. Demethylmenaquinol + S-Adenosyl-L-methionine <=> Menaquinol + S-Adenosyl-L-homocysteine (R09736, EC 2.1.1.163). Catalysed by demethylmenaquinone methyltransferase / 2-methoxy-6-polyprenyl-1,4-benzoquinol methylase: Strop_4067.
* D-Fructose 6-phosphate => D-Mannose 6-phosphate. D-Mannose 6-phosphate <=> D-Fructose 6-phosphate (R00772, EC 5.3.1.8). Catalysed by mannose-6-phosphate isomerase: Strop_0965.
* 7,8-Dihydroneopterin => 6-(Hydroxymethyl)-7,8-dihydropterin. 7,8-Dihydroneopterin <=> Glycolaldehyde + 6-(Hydroxymethyl)-7,8-dihydropterin (R03504, EC 4.1.2.25). Catalysed by 7,8-dihydroneopterin aldolase/epimerase/oxygenase: Strop_4296.
* 6-(Hydroxymethyl)-7,8-dihydropterin => Dihydropteroate. 6-(Hydroxymethyl)-7,8-dihydropterin + 4-Aminobenzoate <=> Dihydropteroate + H2O (R03066, EC 2.5.1.15). Catalysed by dihydropteroate synthase: Strop_0702, Strop_4297.
* 6-Hydroxymethyl-7,8-dihydropterin diphosphate => Dihydropteroate. 6-Hydroxymethyl-7,8-dihydropterin diphosphate + 4-Aminobenzoate <=> Diphosphate + Dihydropteroate (R03067, EC 2.5.1.15). Catalysed by dihydropteroate synthase: Strop_0702, Strop_4297.
* Dihydropteroate => Dihydrofolate. ATP + Dihydropteroate + L-Glutamate <=> ADP + Orthophosphate + Dihydrofolate (R02237, EC 6.3.2.12, 6.3.2.17). Catalysed by dihydrofolate synthase / folylpolyglutamate synthase: Strop_3492.
* D-Glucose 1-phosphate => UDP-glucose. UTP + D-Glucose 1-phosphate <=> Diphosphate + UDP-glucose (R00289, EC 2.7.7.9). Catalysed by UTP--glucose-1-phosphate uridylyltransferase: Strop_0745.
* UDP-glucose => UDP-glucuronate. UDP-glucose + H2O + 2 NAD+ <=> UDP-glucuronate + 2 NADH + 2 H+ (R00286, EC 1.1.1.22). Catalysed by UDPglucose 6-dehydrogenase: Strop_0933, Strop_1504.
* L-Gulonate => L-Gulono-1,4-lactone. L-Gulono-1,4-lactone + H2O <=> L-Gulonate (R02933, EC 3.1.1.17). Catalysed by gluconolactonase: Strop_0658.
* 2-Oxo-3-hydroxy-4-phosphobutanoate <=> O-Phospho-4-hydroxy-L-threonine. O-Phospho-4-hydroxy-L-threonine + 2-Oxoglutarate <=> 2-Oxo-3-hydroxy-4-phosphobutanoate + L-Glutamate (R05085, EC 2.6.1.52). Catalysed by phosphoserine aminotransferase: Strop_0422.
* Pyridoxine phosphate => Pyridoxal phosphate. Pyridoxine phosphate + Oxygen <=> Hydrogen peroxide + Pyridoxal phosphate (R00278, EC 1.4.3.5). Catalysed by pyridoxamine 5'-phosphate oxidase: Strop_0424.
* GTP => (8S)-3',8-Cyclo-7,8-dihydroguanosine 5'-triphosphate. GTP + S-Adenosyl-L-methionine + Reduced acceptor <=> (8S)-3',8-Cyclo-7,8-dihydroguanosine 5'-triphosphate + 5'-Deoxyadenosine + L-Methionine + Acceptor (R09394, EC 4.1.99.22). Catalysed by GTP 3',8-cyclase: Strop_4536.
* Precursor Z => Molybdopterin. Precursor Z + 2 Thiocarboxy-[sulfur-carrier protein] <=> Molybdopterin + 2 Sulfur-carrier protein (R09395, EC 2.8.1.12). Catalysed by molybdopterin synthase catalytic subunit: Strop_4546.
* Adenylated molybdopterin => Molybdoenzyme molybdenum cofactor. Adenylated molybdopterin + Molybdate <=> Molybdoenzyme molybdenum cofactor + AMP + H2O (R09735, EC 2.10.1.1). Catalysed by molybdopterin molybdotransferase: Strop_0746, Strop_4547.
* 3-Aminopropanal => beta-Alanine. 3-Aminopropanal + NAD+ + H2O <=> beta-Alanine + NADH + H+ (R00904, EC 1.2.1.3). Catalysed by aldehyde dehydrogenase (NAD+): Strop_0078, Strop_0827, Strop_2603, Strop_2840.
* 8-Amino-7-(carboxyamino)nonanoate => Dethiobiotin. 8-Amino-7-(carboxyamino)nonanoate + ATP <=> Dethiobiotin + ADP + Orthophosphate (R12934, EC 6.3.3.3). Catalysed by dethiobiotin synthetase: Strop_1571.
* Fe-coproporphyrin III => Heme. Fe-coproporphyrin III + 2 S-Adenosyl-L-methionine <=> Heme + 2 CO2 + 2 5'-Deoxyadenosine + 2 L-Methionine (R12002, EC 1.3.98.6). Catalysed by AdoMet-dependent heme synthase: Strop_2740.
* L-Glutamate => gamma-L-Glutamyl-L-cysteine. ATP + L-Glutamate + L-Cysteine <=> ADP + Orthophosphate + gamma-L-Glutamyl-L-cysteine (R00894, EC 6.3.2.2). Catalysed by glutamate---cysteine ligase: Strop_2113.
* D-Ribose 5-phosphate + D-Glyceraldehyde 3-phosphate + L-Glutamine => Pyridoxal phosphate. D-Ribose 5-phosphate + D-Glyceraldehyde 3-phosphate + L-Glutamine <=> Pyridoxal phosphate + L-Glutamate + 3 H2O + Orthophosphate (R10089, EC 4.3.3.6). Catalysed by pyridoxal 5'-phosphate synthase pdxS subunit: Strop_1790; pyridoxal 5'-phosphate synthase pdxT subunit: Strop_1791.
* 7,8-Dihydroneopterin 3'-triphosphate => 7,8-Dihydroneopterin. 7,8-Dihydroneopterin 3'-triphosphate + 3 H2O <=> 7,8-Dihydroneopterin + 3 Orthophosphate (R04620, EC 3.1.3.1). Catalysed by alkaline phosphatase D: Strop_0765, Strop_2394, Strop_3488.
* Chorismate => 4-Amino-4-deoxychorismate. Chorismate + L-Glutamine <=> 4-Amino-4-deoxychorismate + L-Glutamate (R01716, EC 2.6.1.85). Catalysed by para-aminobenzoate synthetase component II: Strop_0049; para-aminobenzoate synthetase component I: Strop_2375.
* 4-Amino-4-deoxychorismate => 4-Aminobenzoate. 4-Amino-4-deoxychorismate <=> 4-Aminobenzoate + Pyruvate (R05553, EC 4.1.3.38). Catalysed by 4-amino-4-deoxychorismate lyase: Strop_0311.
* Phylloquinone => Phylloquinol. Phylloquinone + NADH + H+ <=> Phylloquinol + NAD+ (R03816, EC 1.6.5.2). Catalysed by NAD(P)H dehydrogenase (quinone): Strop_1404; NAD(P)H dehydrogenase (quinone): Strop_1973.
* Heme => Heme O. Heme + H2O + trans,trans-Farnesyl diphosphate <=> Heme O + Diphosphate (R07411, EC 2.5.1.141). Catalysed by heme o synthase: Strop_3088.
* Heme O => Heme A. Heme O + H2O + 2 Acceptor <=> Heme A + 2 Reduced acceptor (R07412, EC 1.17.99.9). Catalysed by heme a synthase: Strop_3085.
* GTP => 7,8-Dihydroneopterin 3'-triphosphate. GTP + H2O <=> 7,8-Dihydroneopterin 3'-triphosphate + Formate (R00424, EC 3.5.4.16). Catalysed by GTP cyclohydrolase IA: Strop_4307.
* 4-Methyl-5-(2-phosphooxyethyl)thiazole + 4-Amino-5-hydroxymethyl-2-methylpyrimidine diphosphate => Thiamin monophosphate. 4-Amino-5-hydroxymethyl-2-methylpyrimidine diphosphate + 4-Methyl-5-(2-phosphooxyethyl)thiazole <=> Diphosphate + Thiamin monophosphate (R03223, EC 2.5.1.3). Catalysed by thiamine-phosphate pyrophosphorylase: Strop_3885, Strop_3889.
* Menaquinone => Menaquinol. Menaquinone + H+ + NADH <=> Menaquinol + NAD+ (R02964, EC 1.6.5.2). Catalysed by NAD(P)H dehydrogenase (quinone): Strop_1404; NAD(P)H dehydrogenase (quinone): Strop_1973.
* NAD+ => NADP+. ATP + NAD+ <=> ADP + NADP+ (R00104, EC 2.7.1.23). Catalysed by NAD+ kinase: Strop_1702, Strop_1912.
* Tetrahydrofolate <=> THF-L-glutamate. ATP + Tetrahydrofolate + L-Glutamate <=> ADP + Orthophosphate + THF-L-glutamate (R00942, EC 6.3.2.17). Catalysed by dihydrofolate synthase / folylpolyglutamate synthase: Strop_3492.
* 4-Amino-5-hydroxymethyl-2-methylpyrimidine => 4-Amino-2-methyl-5-(phosphooxymethyl)pyrimidine. ATP + 4-Amino-5-hydroxymethyl-2-methylpyrimidine <=> ADP + 4-Amino-2-methyl-5-(phosphooxymethyl)pyrimidine (R03471, EC 2.7.1.49). Catalysed by hydroxymethylpyrimidine/phosphomethylpyrimidine kinase: Strop_3884.
* Enzyme N6-(dihydrolipoyl)lysine <=> Enzyme N6-(lipoyl)lysine. Enzyme N6-(dihydrolipoyl)lysine + NAD+ <=> Enzyme N6-(lipoyl)lysine + NADH + H+ (R07618, EC 1.8.1.4). Catalysed by dihydrolipoyl dehydrogenase: Strop_3319.
* Pyridoxal <=> Pyridoxal phosphate. ATP + Pyridoxal <=> ADP + Pyridoxal phosphate (R00174, EC 2.7.1.35). Catalysed by pyridoxine kinase: Strop_2472.
* L-Methionine => S-Adenosyl-L-methionine. Orthophosphate + Diphosphate + S-Adenosyl-L-methionine <=> ATP + L-Methionine + H2O (R00177, EC 2.5.1.6). Catalysed by S-adenosylmethionine synthetase: Strop_1136, Strop_1864.
* Nicotinamide => Nicotinate. Nicotinamide + H2O <=> Nicotinate + Ammonia (R01268, EC 3.5.1.19). Catalysed by nicotinamidase/pyrazinamidase: Strop_1096.
* Nicotinate => Nicotinate D-ribonucleotide. Nicotinate D-ribonucleotide + Diphosphate + ADP + Orthophosphate <=> Nicotinate + 5-Phospho-alpha-D-ribose 1-diphosphate + ATP + H2O + H+ (R01724, EC 6.3.4.21). Catalysed by nicotinate phosphoribosyltransferase: Strop_1097, Strop_2471.
* Cob(I)alamin => Cobamide coenzyme. ATP + Cob(I)alamin <=> Triphosphate + Cobamide coenzyme (R01492, EC 2.5.1.17). Catalysed by cob(I)alamin adenosyltransferase: Strop_3626; cob(I)alamin adenosyltransferase: Strop_2526.
* Pyridoxine <=> Pyridoxine phosphate. ATP + Pyridoxine <=> ADP + Pyridoxine phosphate (R01909, EC 2.7.1.35). Catalysed by pyridoxine kinase: Strop_2472.
* 3-(4-Hydroxyphenyl)pyruvate => Homogentisate. 3-(4-Hydroxyphenyl)pyruvate + Oxygen <=> Homogentisate + CO2 (R02521, EC 1.13.11.27). Catalysed by 4-hydroxyphenylpyruvate dioxygenase: Strop_4250.
* L-Cysteine => [Enzyme]-S-sulfanylcysteine. [Enzyme]-cysteine + L-Cysteine <=> [Enzyme]-S-sulfanylcysteine + L-Alanine (R07460, EC 2.8.1.7). Catalysed by cysteine desulfurase: Strop_1213, Strop_3301.
* Reduced FMN => Dimethylbenzimidazole. Reduced FMN + Oxygen <=> Dimethylbenzimidazole + D-Erythrose 4-phosphate + H2O (R09083, EC 1.13.11.79). Catalysed by 5,6-dimethylbenzimidazole synthase: Strop_4448.
* THF-polyglutamate <=> THF-polyglutamate. ATP + THF-polyglutamate(n) + L-Glutamate <=> ADP + Orthophosphate + THF-polyglutamate(n+1) (R04241, EC 6.3.2.17). Catalysed by dihydrofolate synthase / folylpolyglutamate synthase: Strop_3492.

Other genes on the map:
* Strop_4295: 2-amino-4-hydroxy-6-hydroxymethyldihydropteridine pyrophosphokinase [K00950; EC 2.7.6.3]

Name of this pathway: Biosynthesis of cofactors - Salinispora tropica
KEGG pathway stp01240

Modules complete in this genome:
* Riboflavin biosynthesis, plants and bacteria, GTP => riboflavin/FMN/FAD (M00125)
* Adenine ribonucleotide biosynthesis, IMP => ADP,ATP (M00049)
* Pyrimidine ribonucleotide biosynthesis, UMP => UDP/UTP,CDP/CTP (M00052)
* NAD biosynthesis, aspartate => quinolinate => NAD (M00115)
* Coenzyme A biosynthesis, pantothenate => CoA (M00120)
* Biotin biosynthesis, pimeloyl-ACP/CoA => biotin (M00123)
* Siroheme biosynthesis, glutamyl-tRNA => siroheme (M00846)
* Lipoic acid biosynthesis, plants and bacteria, octanoyl-ACP => dihydrolipoyl-E2/H (M00881)
* Heme biosynthesis, bacteria, glutamyl-tRNA => coproporphyrin III => heme (M00926)
* Pyridoxal phosphate biosynthesis, R5P + glyceraldehyde-3P + glutamine => pyridoxal-P (M00916)
* Menaquinone biosynthesis, futalosine pathway (M00930)
